# Cardiolipin Biosynthesis CL(14:0/14:0/i-16:0/a-17:0) (SMP0199250)

Organism: Homo sapiens
Category: Metabolite Pathway / Metabolic

## Summary
Cardiolipin (CL) is an important component of the inner mitochondrial membrane where it constitutes about 20% of the total lipid composition. It is essential for the optimal function of numerous enzymes that are involved in mitochondrial energy metabolism (Wikipedia). Cardiolipin biosynthesis occurs mainly in the mitochondria, but there also exists an alternative synthesis route for CDP-diacylglycerol that takes place in the endoplasmic reticulum. This second route may supplement this pathway. All membrane-localized enzymes are coloured dark green in the image. First, dihydroxyacetone phosphate (or glycerone phosphate) from glycolysis is used by the cytosolic enzyme glycerol-3-phosphate dehydrogenase [NAD(+)] to synthesize sn-glycerol 3-phosphate. Second, the mitochondrial outer membrane enzyme glycerol-3-phosphate acyltransferase esterifies an acyl-group to the sn-1 position of sn-glycerol 3-phosphate to form 1-acyl-sn-glycerol 3-phosphate (lysophosphatidic acid or LPA). Third, the enzyme 1-acyl-sn-glycerol-3-phosphate acyltransferase converts LPA into phosphatidic acid (PA or 1,2-diacyl-sn-glycerol 3-phosphate) by esterifying an acyl-group to the sn-2 position of the glycerol backbone. PA is then transferred to the inner mitochondrial membrane to continue cardiolipin synthesis. Fourth, magnesium-dependent phosphatidate cytidylyltransferase catalyzes the conversion of PA into CDP-diacylglycerol. Fifth, CDP-diacylglycerol--glycerol-3-phosphate 3-phosphatidyltransferase synthesizes phosphatidylglycerophosphate (PGP). Sixth, phosphatidylglycerophosphatase and protein-tyrosine phosphatase dephosphorylates PGP to form phosphatidylglycerol (PG). Last, cardiolipin synthase catalyzes the synthesis of cardiolipin by transferring a phosphatidyl group from a second CDP-diacylglycerol to PG. It requires a divalent metal cation cofactor.

## Proteins
Glycerol-3-phosphate dehydrogenase [NAD(+)], cytoplasmic (GPD1, P21695); 1-Acyl-sn-glycerol-3-phosphate acyltransferase epsilon (AGPAT5, Q9NUQ2); Phosphatidate cytidylyltransferase 2 (CDS2, O95674); CDP-diacylglycerol--glycerol-3-phosphate 3-phosphatidyltransferase, mitochondrial (PGS1, Q32NB8); Phosphatidylglycerophosphatase and protein-tyrosine phosphatase 1 (PTPMT1, Q8WUK0); Cardiolipin synthase (CRLS1, Q9UJA2); Glycerol-3-phosphate acyltransferase

## Genes in the diagram
GPAM

## Metabolites
CDP-DG(14:0/14:0); CDP-DG(i-16:0/a-17:0); Coenzyme A; Cytidine monophosphate; Cytidine triphosphate; Dihydroxyacetone phosphate; Glycerol 3-phosphate; Hydrogen Ion; LysoPA(14:0/0:0); NAD; NADH; PA(14:0/14:0); PG(16:0/16:0); PGP(14:0/14:0); Phosphate; Pyrophosphate; Tetradecanoyl-CoA ; Water

## Reactions among these elements
1. Dihydroxyacetone phosphate + NADH => Glycerol 3-phosphate + NAD; catalyst: Glycerol-3-phosphate dehydrogenase [NAD(+)], cytoplasmic (GPD1)
2. CDP-DG(14:0/14:0) + Glycerol 3-phosphate => PGP(14:0/14:0) + Cytidine monophosphate; catalyst: CDP-diacylglycerol--glycerol-3-phosphate 3-phosphatidyltransferase, mitochondrial
3. Tetradecanoyl-CoA  + Glycerol 3-phosphate => Coenzyme A + LysoPA(14:0/0:0); catalyst: Glycerol-3-phosphate acyltransferase (GPAM), glycerol-3-phosphate acyltransferase
4. LysoPA(14:0/0:0) + Tetradecanoyl-CoA  => Coenzyme A + PA(14:0/14:0); catalyst: 1-Acyl-sn-glycerol-3-phosphate acyltransferase epsilon

## References
PMID 16678169, PMID 21173190, PMID 22409430, PMID 16460752, PMID 24549054, PMID 7772607, PMID 14702039, PMID 17974005